EMBL GEMs Bdellovibrio bacteriovorus HD100: Vitamins and Cofactor Biosynthesis
Organism: Bdellovibrio bacteriovorus HD100
3 reactions and 3 genes.
The model file names no subsystems; reactions are grouped by the subsystem or pathway that their identifiers have in BiGG, VMH, KEGG or MetaCyc, so a group may be only a fragment of its pathway.

1. Acyl Carrier Protein Synthase, EC 3.6.1.-
   Coenzyme A + H2O -> 2 H+ + Pantetheine 4'-phosphate + Adenosine 3',5'-bisphosphate  (cytosol)
   Genes: BD_RS02985 [WP_048349695_1]

2. Oxygen Independent coproporphyrinogen-III oxidase
   2 S-Adenosyl-L-methionine + Coproporphyrinogen III + 2 Nicotinamide adenine dinucleotide phosphate - reduced + 2 Ferredoxin (oxidized form 4:2) -> 2 CO2 + 2 5'-Deoxyadenosine + 2 H+ + 2 L-Methionine + 2 Nicotinamide adenine dinucleotide phosphate + Protoporphyrinogen IX + 2 Ferredoxin (reduced form 4:2)  (cytosol)
   Genes: hemW [WP_011166168_1]

3. Phosphopantothenate-cysteine ligase, EC 6.3.2.5
   D-4'-Phosphopantothenate + CTP + L-Cysteine -> N-((R)-4-Phosphopantothenoyl)-L-cysteine + CDP + H+ + Phosphate  (cytosol)
   Genes: WP_041583639.1